Path2Models BMID000000141487: Styrene degradation
Organism: Beutenbergia cavernae (strain ATCC BAA-8 / DSM 12333 / NBRC 16432)
5 reactions and 4 genes.
The model assigns no subsystems; reactions are grouped by the KEGG pathway of their KEGG reaction, so a group may be only a fragment of its pathway. Arrows are two-way because the pipeline did not curate directions.

1. 2-phenylacetamide amidohydrolase (MNXR706_i), EC 3.5.1.4
   H(+) + H2O + 2-phenylacetamide ⇌ H(+) + NH4(+) + phenylacetate  (intracellular)
   Genes: Bcav_3669

2. R05551 (MNXR55043_i), EC 3.5.1.4, 3.5.1.49
   H2O + acrylamide ⇌ acrylate + NH4(+)  (intracellular)
   Genes: Bcav_3669 or MetaCyc_GI1Z_3721_MONOMER

3. Acrylonitrile aminohydrolase (MNXR9964_i), EC 3.5.5.1, 3.5.5.5, 3.5.5.7
   H(+) + 2 H2O + acrylonitrile ⇌ H(+) + acrylate + NH4(+)  (intracellular)

4. acrylamide hydro-lyase (MNXR11690_i), EC 4.2.1.66, 4.2.1.84
   H2O + acrylonitrile ⇌ acrylamide  (intracellular)

5. 4-fumarylacetoacetate fumarylhydrolase (MNXR2339_i), EC 3.7.1.2
   H2O + 4-fumarylacetoacetate(2-) ⇌ H(+) + acetoacetate + fumarate(2-)  (intracellular)
   Genes: MetaCyc_GI1Z_317_MONOMER or MetaCyc_GI1Z_3492_MONOMER

Genes: Bcav_3669, MetaCyc_GI1Z_3721_MONOMER, MetaCyc_GI1Z_317_MONOMER, MetaCyc_GI1Z_3492_MONOMER